A KEGG organism pathway
Organism: Hydrogenobaculum sp. SN (Prokaryotes > Bacteria > Aquificota > Hydrogenobaculum)
Projected from a reference pathway through KEGG orthologs, so not all of it need apply to this organism.

Reactions
  L-Alanine <=> D-Alanine (R00401, EC 5.1.1.1). Catalysed by alanine racemase: HydSN_1027.
  D-Alanine => D-Alanyl-D-alanine. ATP + 2 D-Alanine <=> ADP + Orthophosphate + D-Alanyl-D-alanine (R01150, EC 6.3.2.4). Catalysed by D-alanine-D-alanine ligase: HydSN_0148.
  D-Glutamine => D-Glutamate. D-Glutamine + H2O <=> D-Glutamate + Ammonia (R01579, EC 3.5.1.2). Catalysed by phosphoribosylformylglycinamidine synthase subunit PurQ / glutaminase: HydSN_0558.
  D-Glutamate => UDP-N-acetylmuramoyl-L-alanyl-D-glutamate. ATP + UDP-N-acetylmuramoyl-L-alanine + D-Glutamate <=> ADP + Orthophosphate + UDP-N-acetylmuramoyl-L-alanyl-D-glutamate (R02783, EC 6.3.2.9). Catalysed by UDP-N-acetylmuramoylalanine--D-glutamate ligase: HydSN_1528.
  L-Glutamate <=> D-Glutamate (R00260, EC 5.1.1.3). Catalysed by glutamate racemase: HydSN_1316.
  LL-2,6-Diaminoheptanedioate <=> meso-2,6-Diaminoheptanedioate (R02735, EC 5.1.1.7). Catalysed by diaminopimelate epimerase: HydSN_1189.
  meso-2,6-Diaminoheptanedioate => L-Lysine. meso-2,6-Diaminoheptanedioate <=> L-Lysine + CO2 (R00451, EC 4.1.1.20). Catalysed by diaminopimelate decarboxylase: HydSN_0521.

This pathway is D-Amino acid metabolism - Hydrogenobaculum sp. SN.
KEGG pathway hys00470
Class: Metabolism > Metabolism of other amino acids
